One subsystem of 673548.0 (lanl/friendlyNets), a genome-scale metabolic model of Comamonas terrae: 23 reactions and 33 genes.
The model file names no subsystems; reactions are grouped by the subsystem or pathway that their identifiers have in BiGG, VMH, KEGG or MetaCyc, so a group may be only a fragment of its pathway.

- ATP + L-Aspartate ⇌ 4-Phospho-L-aspartate + ADP in the cytosol. ATP:L-aspartate 4-phosphotransferase (EC 2.7.2.4), encoded by Cte04_RS03370 [WP_066472049.1].
- NADPH + H+ + 4-Phospho-L-aspartate → NADP + Phosphate + L-Aspartate4-semialdehyde in the cytosol. L-Aspartate-4-semialdehyde:NADP+ oxidoreductase (phosphorylating) (EC 1.2.1.11), encoded by asd [WP_066472568.1].
- L-Homoserine + NAD ⇌ NADH + H+ + L-Aspartate4-semialdehyde in the cytosol. L-Homoserine:NAD+ oxidoreductase (EC 1.1.1.3), encoded by Cte04_RS04175 [WP_066472493.1].
- NADP + L-Homoserine ⇌ NADPH + H+ + L-Aspartate4-semialdehyde in the cytosol. L-Homoserine:NADP+ oxidoreductase (EC 1.1.1.3), encoded by Cte04_RS04175 [WP_066472493.1].
- H2O + O2 + Glycine → NH3 + H2O2 + Glyoxalate in the cytosol. glycine:oxygen oxidoreductase (deaminating) (EC 1.4.3.19, 1.4.3.2, 1.4.3.3), encoded by thiO [WP_083526471.1].
- Aminoacetone + H2O + O2 → 2-Oxopropanal + NH3 + H2O2 in the cytosol. Aminoacetone:oxygen oxidoreductase(deaminating)(flavin-containing) (EC 1.4.3.21, 1.4.3.4), encoded by Cte04_RS13585 [WP_066478482.1].
- NADP + Glycerate ⇌ Hydroxypyruvate + NADPH + H+ in the cytosol. D-Glycerate:NADP+ 2-oxidoreductase (EC 1.1.1.79, 1.1.1.81), encoded by Cte04_RS18715 [WP_066482397.1].
- NAD + Glycerate ⇌ NADH + H+ + Hydroxypyruvate in the cytosol. D-Glycerate:NAD+ 2-oxidoreductase (EC 1.1.1.26, 1.1.1.29, 1.1.1.81), encoded by Cte04_RS18715 [WP_066482397.1].
- ATP + L-Homoserine → O-Phospho-L-homoserine + ADP + H+ in the cytosol. ATP:L-homoserine O-phosphotransferase (EC 2.7.1.39), encoded by Cte04_RS04685 [WP_066473982.1].
- H2O + O-Phospho-L-homoserine → Phosphate + L-Threonine in the cytosol. O-phospho-L-homoserine phosphate-lyase (adding water;L-threonine-forming) (EC 4.2.3.1, 4.2.99.2), encoded by thrC [WP_066472487.1].
- L-Threonine → 2-Oxobutyrate + NH3 in the cytosol. L-threonine ammonia-lyase (2-oxobutanoate-forming) (EC 4.3.1.19), encoded by ilvA [WP_066474069.1] or Cte04_RS07550 [WP_066474809.1].
- NAD + L-Threonine ⇌ L-2-Amino-acetoacetate + NADH + H+ in the cytosol. L-Threonine:NAD+ oxidoreductase (EC 1.1.1.103), encoded by Cte04_RS15520 [WP_245633400.1].
- phosphoserine + H2O → Phosphate + L-Serine in the cytosol. O-phospho-L-serine phosphohydrolase (EC 3.1.3.3), encoded by serB [WP_066478897.1] or Cte04_RS11245 [WP_066476813.1].
- L-Serine → NH3 + Pyruvate in the cytosol. L-serine ammonia-lyase (EC 4.2.1.13, 4.3.1.17, 4.3.1.19), encoded by ilvA [WP_066474069.1] or (Cte04_RS12650 [WP_066478170.1] and Cte04_RS12650 [WP_066478170.1]) or Cte04_RS07550 [WP_066474809.1].
- H2O + Glycine + 5-10-Methylenetetrahydrofolate ⇌ Tetrahydrofolate + L-Serine in the cytosol. 5,10-Methylenetetrahydrofolate:glycine hydroxymethyltransferase (EC 2.1.2.1), encoded by glyA [WP_066471353.1].
- L-Serine + Indoleglycerol phosphate → H2O + L-Tryptophan + Glyceraldehyde3-phosphate in the cytosol. L-serine hydro-lyase [adding 1-C-(indol-3-yl)glycerol 3-phosphate; L-tryptophan and glyceraldehyde-3-phosphate-forming] (EC 4.2.1.20), encoded by trpB [WP_066472587.1] and trpA [WP_066472591.1].
- L-Serine + Homocysteine → H2O + (2R)-2-azaniumyl-4-{[(2R)-2-azaniumyl-2-carboxylatoethyl]sulfanyl}butanoate in the cytosol. L-serine hydro-lyase (adding homocysteine; L-cystathionine-forming) (EC 4.2.1.22), no gene assigned.
- Tetrahydrofolate + S-Aminomethyldihydrolipoylprotein → Dihydrolipolprotein + NH3 + 5-10-Methylenetetrahydrofolate in the cytosol. S-aminomethyldihydrolipoylprotein:(6S)-tetrahydrofolate aminomethyltransferase (ammonia-forming) (EC 2.1.2.10), encoded by gcvH [WP_066478699.1] and WP_245633377.1.
- Lipoylprotein + Glycine + H+ → S-Aminomethyldihydrolipoylprotein + CO2 in the cytosol. glycine:lipoylprotein oxidoreductase (decarboxylating and acceptor-aminomethylating) (EC 1.4.4.2), encoded by gcvP [WP_066478705.1].
- NAD + 3-Phosphoglycerate ⇌ 3-Phosphonooxypyruvate + NADH + H+ in the cytosol. 3-Phospho-D-glycerate:NAD+ 2-oxidoreductase (EC 1.1.1.95), encoded by Cte04_RS08455 [WP_066476131.1] or Cte04_RS10520 [WP_066476372.1] or Cte04_RS00550 [WP_066470038.1] or Cte04_RS19380 [WP_066482908.1] or Cte04_RS10105 [WP_066476052.1] or Cte04_RS01650 [WP_066470665.1] or Cte04_RS15090 [WP_066479742.1] or serA [WP_066475237.1].
- 2-Oxoglutarate + phosphoserine ⇌ L-Glutamate + 3-Phosphonooxypyruvate in the cytosol. 3-Phosphoserine:2-oxoglutarate aminotransferase (EC 2.6.1.52), encoded by serC [WP_066482622.1].
- D-Serine → NH3 + Pyruvate in the cytosol. D-serine ammonia-lyase (EC 4.3.1.18), encoded by dsdA [WP_169798073.1].
- NAD + Choline ⇌ Betaine aldehyde + NADH + H+ in the cytosol. choline dehydrogenase (EC 1.1.1.1), encoded by adhP [WP_066471341.1] or gbd [WP_066470821.1] or Cte04_RS06410 [WP_066474129.1].

Genes: ilvA, Cte04_RS12650, Cte04_RS07550, Cte04_RS03370, glyA, thiO, Cte04_RS13585, Cte04_RS04175, asd, Cte04_RS18715, Cte04_RS04685, serB, Cte04_RS11245, thrC, gcvP, Cte04_RS08455, Cte04_RS10520, Cte04_RS00550, Cte04_RS19380, Cte04_RS10105, Cte04_RS01650, Cte04_RS15090, serA, gcvH, WP_245633377.1, Cte04_RS15520, dsdA, adhP, gbd, Cte04_RS06410, trpB, trpA, serC

Subsystem: Glycine, serine and threonine metabolism